KBase model GCF_000299355.1: Fatty acid biosynthesis
Organism: Gottschalkia acidurici 9a
18 reactions and 12 genes.
The model file names no subsystems; reactions are grouped by the subsystem or pathway that their identifiers have in BiGG, VMH, KEGG or MetaCyc, so a group may be only a fragment of its pathway.

- ATP + H2CO3 + Holo-[carboxylase] <-> ADP + Phosphate + H+ + Carboxybiotin-carboxyl-carrier protein in the cytosol. biotin-carboxyl-carrier-protein:carbon-dioxide ligase (ADP-forming) (EC 6.3.4.14), encoded by CURI_RS11990 and CURI_RS11830 and CURI_RS11985.
- CoA + H+ + hexadecanoyl-acp <-> Palmitoyl-CoA + ACP in the cytosol. [Acyl-carrier-protein] acetyltransferase, encoded by CURI_RS08175.
- H+ + Malonyl-CoA + ACP <-> CoA + Malonyl-acyl-carrierprotein- in the cytosol. Malonyl-CoA:[acyl-carrier-protein] S-malonyltransferase (EC 2.3.1.39, 2.3.1.85, 2.3.1.86), encoded by CURI_RS08175.
- Butyryl-ACP + Malonyl-acyl-carrierprotein- -> CO2 + 3-Oxohexanoyl-[acp] + ACP in the cytosol. butyryl-[acyl-carrier protein]:malonyl-[acyl-carrier-protein] C-acyltransferase (decarboxylating) (EC 2.3.1.179, 2.3.1.180, 2.3.1.41), encoded by CURI_RS08185 and CURI_RS08160.
- NADP + D-3-Hydroxyhexanoyl-[acp] <-> NADPH + 3-Oxohexanoyl-[acp] in the cytosol. (3R)-3-Hydroxyhexanoyl-[acyl-carrier-protein]:NADP+ oxidoreductase (EC 1.1.1.100, 2.3.1.85, 2.3.1.86), encoded by CURI_RS11725 and CURI_RS05690 and CURI_RS09495 and CURI_RS10055 and CURI_RS05025 and CURI_RS08170.
- Acetyl-CoA + ACP <-> CoA + Acetyl-ACP in the cytosol. acetyl-CoA:[acyl-carrier-protein] S-acetyltransferase (EC 2.3.1.179, 2.3.1.180, 2.3.1.38), encoded by CURI_RS08185 and CURI_RS08160.
- Malonyl-acyl-carrierprotein- + Acetyl-ACP -> CO2 + Acetoacetyl-ACP + ACP in the cytosol. Acyl-[acyl-carrier-protein]:malonyl-[acyl-carrier-protein] C-acyltransferase (decarboxylating) (EC 2.3.1.179, 2.3.1.180, 2.3.1.41), encoded by CURI_RS08185 and CURI_RS08160.
- NADP + (R)-3-Hydroxybutanoyl-[acyl-carrier protein] <-> NADPH + Acetoacetyl-ACP in the cytosol. (3R)-3-Hydroxybutanoyl-[acyl-carrier protein]:NADP+ oxidoreductase (EC 1.1.1.100, 2.3.1.85, 2.3.1.86), encoded by CURI_RS11725 and CURI_RS05690 and CURI_RS09495 and CURI_RS10055 and CURI_RS05025 and CURI_RS08170.
- H+ + Hexanoyl-ACP + Malonyl-acyl-carrierprotein- -> CO2 + 3-oxooctanoyl-acp + ACP in the cytosol. hexanoyl-[acyl-carrier protein]:malonyl-[acyl-carrier-protein] C-acyltransferase (decarboxylating) (EC 2.3.1.179, 2.3.1.180, 2.3.1.41), encoded by CURI_RS08185 and CURI_RS08160.
- NADP + (R)-3-Hydroxyoctanoyl-[acyl-carrier protein] <-> NADPH + H+ + 3-oxooctanoyl-acp in the cytosol. (3R)-3-Hydroxyoctanoyl-[acyl-carrier-protein]:NADP+ oxidoreductase (EC 1.1.1.100, 2.3.1.85, 2.3.1.86), encoded by CURI_RS11725 and CURI_RS05690 and CURI_RS09495 and CURI_RS05025 and CURI_RS10055 and CURI_RS08170.
- Decanoyl-ACP + Malonyl-acyl-carrierprotein- -> CO2 + 3-oxododecanoyl-acp + ACP in the cytosol. Decanoyl-[acyl-carrier protein]:malonyl-[acyl-carrier-protein] C-acyltransferase (decarboxylating) (EC 2.3.1.179, 2.3.1.180, 2.3.1.41), encoded by CURI_RS08185 and CURI_RS08160.
- NADP + D-3-Hydroxydodecanoyl-[acp] <-> NADPH + 3-oxododecanoyl-acp in the cytosol. (3R)-3-Hydroxydodecanoyl-[acyl-carrier-protein]:NADP+ oxidoreductase (EC 1.1.1.100, 2.3.1.85, 2.3.1.86), encoded by CURI_RS11725 and CURI_RS05690 and CURI_RS09495 and CURI_RS05025 and CURI_RS10055 and CURI_RS08170.
- Dodecanoyl-ACP + Malonyl-acyl-carrierprotein- -> CO2 + 3-oxotetradecanoyl-acp + ACP in the cytosol. dodecanoyl-[acyl-carrier-protein]:malonyl-[acyl-carrier-protein] C-acyltransferase (decarboxylating) (EC 2.3.1.179, 2.3.1.180, 2.3.1.41), encoded by CURI_RS08185 and CURI_RS08160.
- NADP + HMA <-> NADPH + 3-oxotetradecanoyl-acp in the cytosol. (3R)-3-Hydroxytetradecanoyl-[acyl-carrier-protein]:NADP+ oxidoreductase (EC 1.1.1.100, 2.3.1.85, 2.3.1.86), encoded by CURI_RS11725 and CURI_RS05690 and CURI_RS09495 and CURI_RS05025 and CURI_RS10055 and CURI_RS08170.
- Myristoyl-ACP + Malonyl-acyl-carrierprotein- -> CO2 + 3-oxohexadecanoyl-acp + ACP in the cytosol. Tetradecanoyl-[acyl-carrier protein]:malonyl-[acyl-carrier-protein] C-acyltransferase (decarboxylating) (EC 2.3.1.179, 2.3.1.180, 2.3.1.41), encoded by CURI_RS08185 and CURI_RS08160.
- NADP + R-3-hydroxypalmitoyl-acyl-carrierprotein- <-> NADPH + 3-oxohexadecanoyl-acp in the cytosol. (3R)-3-Hydroxypalmitoyl-[acyl-carrier-protein]:NADP+ oxidoreductase (EC 1.1.1.100, 2.3.1.85, 2.3.1.86), encoded by CURI_RS11725 and CURI_RS05690 and CURI_RS09495 and CURI_RS10055 and CURI_RS05025 and CURI_RS08170.
- Octanoyl-ACP + Malonyl-acyl-carrierprotein- -> CO2 + 3-oxodecanoyl-acp + ACP in the cytosol. Octanoyl-[acyl-carrier protein]:malonyl-[acyl-carrier-protein] C-acyltransferase (decarboxylating) (EC 2.3.1.179, 2.3.1.180, 2.3.1.41), encoded by CURI_RS08185 and CURI_RS08160.
- NADP + (R)-3-Hydroxydecanoyl-[acyl-carrier protein] <-> NADPH + H+ + 3-oxodecanoyl-acp in the cytosol. (3R)-3-Hydroxydecanoyl-[acyl-carrier-protein]:NADP+ oxidoreductase (EC 1.1.1.100, 2.3.1.85, 2.3.1.86), encoded by CURI_RS11725 and CURI_RS05690 and CURI_RS09495 and CURI_RS10055 and CURI_RS05025 and CURI_RS08170.